iCN718 strain model 696749.3: Butanoate metabolism
Organism: Acinetobacter baumannii strain 696749.3
15 reactions and 40 genes.

- Butanal C4H8O + H+ + NADH <-> 1-Butanol + NAD+ in the cytosol. Butanol synthase (EC 1.1.1, 1.1.1.-), encoded by ABAYE0043 or ABAYE0109 or ABAYE0479 or ABAYE1356 or ABAYE2589 or ABAYE2607 or ABAYE2613 or ABAYE2845 or ABAYE3187 or ABAYE3378.
- 4-Aminobutanal + H2O + NAD+ -> 4-Aminobutanoate + 2 H+ + NADH in the cytosol. Aminobutyraldehyde dehydrogenase (EC 1.2.1.-, 1.2.1.19, 1.2.1.3), encoded by ABAYE1028 or ABAYE1460 or ABAYE2333 or ABAYE2837.
- 4-Aminobutanoate + 2-Oxoglutarate <-> L-Glutamate + Succinic semialdehyde in the cytosol. 4-aminobutyrate transaminase (EC 2.6.1.19), encoded by ABAYE0209.
- H2O + NAD+ + Succinic semialdehyde -> 2 H+ + NADH + Succinate in the cytosol. Succinate-semialdehyde dehydrogenase (NAD) (EC 1.2.1.16, 1.2.1.24), encoded by gabD or gabD or gabD.
- Acetoacetate + Succinyl-CoA <-> Acetoacetyl-CoA + Succinate in the cytosol. 3-oxoacid CoA-transferase (Succinyl-CoA: acetoacetate) (EC 2.8.3.5), encoded by ABAYE1913 and ABAYE1914.
- Acetoacetyl-CoA + H+ + NADH <-> (S)-3-Hydroxybutanoyl-CoA + NAD+ in the cytosol. 3-hydroxyacyl-CoA dehydrogenase (acetoacetyl-CoA) (EC 1.1.1.35), encoded by ABAYE1411 or ABAYE2460 or ABAYE3470.
- Acetoacetyl-CoA + H+ + NADPH <-> (S)-3-Hydroxybutanoyl-CoA + NADP+ in the cytosol. 3-Hydroxybutanoyl-CoA:NADP+ oxidoreductase (EC 1.1.1.157, 1.1.1.35), encoded by ABAYE2306 or ABAYE2368.
- (S)-3-Hydroxybutanoyl-CoA <-> (R)-3-Hydroxybutyryl-CoA in the cytosol. 3 hydroxyacyl CoA dehydratase  3 hydroxybutanoyl CoA, encoded by ABAYE0628 or ABAYE3470.
- H2O + NADP+ + Succinic semialdehyde -> 2 H+ + NADPH + Succinate in the cytosol. Succinate-semialdehyde dehydrogenase (NADP) (EC 1.2.1.16, 1.2.1.79), encoded by gabD or gabD or gabD.
- (R)-3-Hydroxybutanoate + NAD+ <-> Acetoacetate + H+ + NADH in the cytosol. 3-HYDROXYBUTYRATE-DEHYDROGENASE-RXN (EC 1.1.1.30), encoded by ABAYE1909.
- R R 2 3 Butanediol C4H10O2 + NAD+ <-> R Acetoin C4H8O2 + H+ + NADH in the cytosol. R R  butanediol dehydrogenase (EC 1.1.1.4), encoded by ABAYE1943.
- R Acetoin C4H8O2 + NAD+ -> Diacetyl C4H6O2 + H+ + NADH in the cytosol. Acetoin dehydrogenase (EC 1.1.1.303), encoded by ABAYE1944.
- R Acetoin C4H8O2 + NADP+ -> Diacetyl C4H6O2 + H+ + NADPH in the cytosol. Acetoin dehydrogenase, encoded by ABAYE1944.
- D-Malate + NAD+ -> CO2 + NADH + Pyruvate in the cytosol. Malate decarboxylating oxidoreductase (decarboxylating) (EC 1.1.1.83), encoded by ABAYE2964.
- Hydroxymethylglutaryl CoA C27H39N7O20P3S -> Acetoacetate + Acetyl-CoA + H+ in the cytosol. HMGL_2, encoded by ABAYE0482 or ABAYE0915 or ABAYE2065 or ABAYE2290 or ABAYE2304 or ABAYE2311 or ABAYE2369 or ABAYE2370 or ABAYE2852 or ABAYE3186 or ABAYE3470 or ABAYE3763 or ABAYE3764.

Genes: ABAYE1411, ABAYE2460, ABAYE3470, ABAYE0043, ABAYE0109, ABAYE0479, ABAYE1356, ABAYE2589, ABAYE2607, ABAYE2613, ABAYE2845, ABAYE3187, ABAYE3378, gabD, ABAYE0209, ABAYE1028, ABAYE1460, ABAYE2333, ABAYE2837, ABAYE2306, ABAYE2368, ABAYE1909, ABAYE1943, ABAYE1944, ABAYE2964, ABAYE1913, ABAYE1914, ABAYE0628, ABAYE0482, ABAYE0915, ABAYE2065, ABAYE2290, ABAYE2304, ABAYE2311, ABAYE2369, ABAYE2370, ABAYE2852, ABAYE3186, ABAYE3763, ABAYE3764